Pathway: Metabolic pathways - Octadecabacter antarcticus (part 1 of 8)
KEGG pathway oat01100
Organism: Octadecabacter antarcticus (Prokaryotes > Bacteria > Alphaproteobacteria > Octadecabacter)
Derived from the reference map by orthology, which does not show that the pathway is active here.
Class: Pathway map

## Fatty acid biosynthesis, elongation (module M00083, complete in this genome)
(1) Acetyl-[acyl-carrier protein] + Malonyl-[acyl-carrier protein] <=> Acetoacetyl-[acp]. Acetyl-[acyl-carrier protein] + Malonyl-[acyl-carrier protein] <=> Acetoacetyl-[acp] + CO2 + Acyl-carrier protein (R04355, EC 2.3.1.179, 2.3.1.41). Catalysed by 3-oxoacyl-[acyl-carrier-protein] synthase I: fabB (OAN307_c39750); 3-oxoacyl-[acyl-carrier-protein] synthase II: fabF2 (OAN307_c28150).
(2) Acetoacetyl-[acp] <=> (3R)-3-Hydroxybutanoyl-[acyl-carrier protein]. (3R)-3-Hydroxybutanoyl-[acyl-carrier protein] + NADP+ <=> Acetoacetyl-[acp] + NADPH + H+ (R04533, EC 1.1.1.100). Catalysed by 3-oxoacyl-[acyl-carrier protein] reductase: OAN307_63p00400, OAN307_c06840, fabG2 (OAN307_c18250), OAN307_c21260, fabG3 (OAN307_c28180), fabG1 (OAN307_c45250).
(3) (3R)-3-Hydroxybutanoyl-[acyl-carrier protein] <=> But-2-enoyl-[acyl-carrier protein]. (3R)-3-Hydroxybutanoyl-[acyl-carrier protein] <=> But-2-enoyl-[acyl-carrier protein] + H2O (R04428, EC 4.2.1.59). Catalysed by 3-hydroxyacyl-[acyl-carrier protein] dehydratase / trans-2-decenoyl-[acyl-carrier protein] isomerase: fabA (OAN307_c39730); 3-hydroxyacyl-[acyl-carrier-protein] dehydratase: fabZ (OAN307_c23760).
(4) But-2-enoyl-[acyl-carrier protein] <=> Butyryl-[acp]. Butyryl-[acp] + NAD+ <=> But-2-enoyl-[acyl-carrier protein] + NADH + H+ (R04429, EC 1.3.1.9). Catalysed by enoyl-[acyl-carrier protein] reductase I: fabI2 (OAN307_c22190), fabI1 (OAN307_c39760). Alternatively: Butyryl-[acp] + NADP+ <=> But-2-enoyl-[acyl-carrier protein] + NADPH + H+ (R04430, EC 1.3.1.10). Catalysed by enoyl-[acyl-carrier protein] reductase I: fabI2, fabI1.
(5) Butyryl-[acp] + Malonyl-[acyl-carrier protein] <=> 3-Oxohexanoyl-[acp]. Butyryl-[acp] + Malonyl-[acyl-carrier protein] <=> 3-Oxohexanoyl-[acp] + CO2 + Acyl-carrier protein (R04952, EC 2.3.1.179, 2.3.1.41). Catalysed by 3-oxoacyl-[acyl-carrier-protein] synthase I: fabB; 3-oxoacyl-[acyl-carrier-protein] synthase II: fabF2.
(6) 3-Oxohexanoyl-[acp] <=> (3R)-3-Hydroxyhexanoyl-[acyl-carrier protein]. (3R)-3-Hydroxyhexanoyl-[acyl-carrier protein] + NADP+ <=> 3-Oxohexanoyl-[acp] + NADPH + H+ (R04953, EC 1.1.1.100). Catalysed by 3-oxoacyl-[acyl-carrier protein] reductase: OAN307_63p00400, OAN307_c06840, fabG2, OAN307_c21260, fabG3, fabG1.
(7) (3R)-3-Hydroxyhexanoyl-[acyl-carrier protein] <=> trans-Hex-2-enoyl-[acp]. (3R)-3-Hydroxyhexanoyl-[acyl-carrier protein] <=> trans-Hex-2-enoyl-[acp] + H2O (R04954, EC 4.2.1.59). Catalysed by 3-hydroxyacyl-[acyl-carrier protein] dehydratase / trans-2-decenoyl-[acyl-carrier protein] isomerase: fabA; 3-hydroxyacyl-[acyl-carrier-protein] dehydratase: fabZ.
(8) trans-Hex-2-enoyl-[acp] <=> Hexanoyl-[acp]. Hexanoyl-[acp] + NAD+ <=> trans-Hex-2-enoyl-[acp] + NADH + H+ (R04955, EC 1.3.1.9). Catalysed by enoyl-[acyl-carrier protein] reductase I: fabI2, fabI1. Alternatively: Hexanoyl-[acp] + NADP+ <=> trans-Hex-2-enoyl-[acp] + NADPH + H+ (R04956, EC 1.3.1.10). Catalysed by enoyl-[acyl-carrier protein] reductase I: fabI2, fabI1.
(9) Hexanoyl-[acp] + Malonyl-[acyl-carrier protein] <=> 3-Oxooctanoyl-[acp]. Hexanoyl-[acp] + Malonyl-[acyl-carrier protein] <=> 3-Oxooctanoyl-[acp] + CO2 + Acyl-carrier protein (R04957, EC 2.3.1.179, 2.3.1.41). Catalysed by 3-oxoacyl-[acyl-carrier-protein] synthase I: fabB; 3-oxoacyl-[acyl-carrier-protein] synthase II: fabF2.
(10) 3-Oxooctanoyl-[acp] <=> (3R)-3-Hydroxyoctanoyl-[acyl-carrier protein]. (3R)-3-Hydroxyoctanoyl-[acyl-carrier protein] + NADP+ <=> 3-Oxooctanoyl-[acp] + NADPH + H+ (R04536, EC 1.1.1.100). Catalysed by 3-oxoacyl-[acyl-carrier protein] reductase: OAN307_63p00400, OAN307_c06840, fabG2, OAN307_c21260, fabG3, fabG1.
(11) (3R)-3-Hydroxyoctanoyl-[acyl-carrier protein] <=> trans-Oct-2-enoyl-[acp]. (3R)-3-Hydroxyoctanoyl-[acyl-carrier protein] <=> trans-Oct-2-enoyl-[acp] + H2O (R04537, EC 4.2.1.59). Catalysed by 3-hydroxyacyl-[acyl-carrier protein] dehydratase / trans-2-decenoyl-[acyl-carrier protein] isomerase: fabA; 3-hydroxyacyl-[acyl-carrier-protein] dehydratase: fabZ.
(12) trans-Oct-2-enoyl-[acp] <=> Octanoyl-[acp]. Octanoyl-[acp] + NAD+ <=> trans-Oct-2-enoyl-[acp] + NADH + H+ (R04958, EC 1.3.1.9). Catalysed by enoyl-[acyl-carrier protein] reductase I: fabI2, fabI1. Alternatively: Octanoyl-[acp] + NADP+ <=> trans-Oct-2-enoyl-[acp] + NADPH + H+ (R04959, EC 1.3.1.10). Catalysed by enoyl-[acyl-carrier protein] reductase I: fabI2, fabI1.
(13) Octanoyl-[acp] + Malonyl-[acyl-carrier protein] <=> 3-Oxodecanoyl-[acp]. Octanoyl-[acp] + Malonyl-[acyl-carrier protein] <=> 3-Oxodecanoyl-[acp] + CO2 + Acyl-carrier protein (R04960, EC 2.3.1.179, 2.3.1.41). Catalysed by 3-oxoacyl-[acyl-carrier-protein] synthase I: fabB; 3-oxoacyl-[acyl-carrier-protein] synthase II: fabF2.
(14) 3-Oxodecanoyl-[acp] <=> (3R)-3-Hydroxydecanoyl-[acyl-carrier protein]. (3R)-3-Hydroxydecanoyl-[acyl-carrier protein] + NADP+ <=> 3-Oxodecanoyl-[acp] + NADPH (R04534, EC 1.1.1.100). Catalysed by 3-oxoacyl-[acyl-carrier protein] reductase: OAN307_63p00400, OAN307_c06840, fabG2, OAN307_c21260, fabG3, fabG1.
(15) (3R)-3-Hydroxydecanoyl-[acyl-carrier protein] <=> trans-Dec-2-enoyl-[acp]. (3R)-3-Hydroxydecanoyl-[acyl-carrier protein] <=> trans-Dec-2-enoyl-[acp] + H2O (R04535, EC 4.2.1.59). Catalysed by 3-hydroxyacyl-[acyl-carrier protein] dehydratase / trans-2-decenoyl-[acyl-carrier protein] isomerase: fabA; 3-hydroxyacyl-[acyl-carrier-protein] dehydratase: fabZ.
(16) trans-Dec-2-enoyl-[acp] <=> Decanoyl-[acp]. Decanoyl-[acp] + NAD+ <=> trans-Dec-2-enoyl-[acp] + NADH + H+ (R04961, EC 1.3.1.9). Catalysed by enoyl-[acyl-carrier protein] reductase I: fabI2, fabI1. Alternatively: Decanoyl-[acp] + NADP+ <=> trans-Dec-2-enoyl-[acp] + NADPH + H+ (R04962, EC 1.3.1.10). Catalysed by enoyl-[acyl-carrier protein] reductase I: fabI2, fabI1.
(17) Decanoyl-[acp] + Malonyl-[acyl-carrier protein] <=> 3-Oxododecanoyl-[acp]. Decanoyl-[acp] + Malonyl-[acyl-carrier protein] <=> 3-Oxododecanoyl-[acp] + CO2 + Acyl-carrier protein (R04963, EC 2.3.1.179, 2.3.1.41). Catalysed by 3-oxoacyl-[acyl-carrier-protein] synthase I: fabB; 3-oxoacyl-[acyl-carrier-protein] synthase II: fabF2.
(18) 3-Oxododecanoyl-[acp] <=> (3R)-3-Hydroxydodecanoyl-[acyl-carrier protein]. (3R)-3-Hydroxydodecanoyl-[acyl-carrier protein] + NADP+ <=> 3-Oxododecanoyl-[acp] + NADPH + H+ (R04964, EC 1.1.1.100). Catalysed by 3-oxoacyl-[acyl-carrier protein] reductase: OAN307_63p00400, OAN307_c06840, fabG2, OAN307_c21260, fabG3, fabG1.
(19) (3R)-3-Hydroxydodecanoyl-[acyl-carrier protein] <=> trans-Dodec-2-enoyl-[acp]. (3R)-3-Hydroxydodecanoyl-[acyl-carrier protein] <=> trans-Dodec-2-enoyl-[acp] + H2O (R04965, EC 4.2.1.59). Catalysed by 3-hydroxyacyl-[acyl-carrier protein] dehydratase / trans-2-decenoyl-[acyl-carrier protein] isomerase: fabA; 3-hydroxyacyl-[acyl-carrier-protein] dehydratase: fabZ.
(20) trans-Dodec-2-enoyl-[acp] <=> Dodecanoyl-[acyl-carrier protein]. Dodecanoyl-[acyl-carrier protein] + NAD+ <=> trans-Dodec-2-enoyl-[acp] + NADH + H+ (R04724, EC 1.3.1.9). Catalysed by enoyl-[acyl-carrier protein] reductase I: fabI2, fabI1. Alternatively: Dodecanoyl-[acyl-carrier protein] + NADP+ <=> trans-Dodec-2-enoyl-[acp] + NADPH + H+ (R04725, EC 1.3.1.10). Catalysed by enoyl-[acyl-carrier protein] reductase I: fabI2, fabI1.
(21) Dodecanoyl-[acyl-carrier protein] + Malonyl-[acyl-carrier protein] <=> 3-Oxotetradecanoyl-[acp]. Dodecanoyl-[acyl-carrier protein] + Malonyl-[acyl-carrier protein] <=> 3-Oxotetradecanoyl-[acp] + CO2 + Acyl-carrier protein (R04726, EC 2.3.1.179, 2.3.1.41). Catalysed by 3-oxoacyl-[acyl-carrier-protein] synthase I: fabB; 3-oxoacyl-[acyl-carrier-protein] synthase II: fabF2.
(22) 3-Oxotetradecanoyl-[acp] <=> (3R)-3-Hydroxytetradecanoyl-[acyl-carrier protein]. (3R)-3-Hydroxytetradecanoyl-[acyl-carrier protein] + NADP+ <=> 3-Oxotetradecanoyl-[acp] + NADPH + H+ (R04566, EC 1.1.1.100). Catalysed by 3-oxoacyl-[acyl-carrier protein] reductase: OAN307_63p00400, OAN307_c06840, fabG2, OAN307_c21260, fabG3, fabG1.
(23) (3R)-3-Hydroxytetradecanoyl-[acyl-carrier protein] <=> trans-Tetradec-2-enoyl-[acp]. (3R)-3-Hydroxytetradecanoyl-[acyl-carrier protein] <=> trans-Tetradec-2-enoyl-[acp] + H2O (R04568, EC 4.2.1.59). Catalysed by 3-hydroxyacyl-[acyl-carrier protein] dehydratase / trans-2-decenoyl-[acyl-carrier protein] isomerase: fabA; 3-hydroxyacyl-[acyl-carrier-protein] dehydratase: fabZ.
(24) trans-Tetradec-2-enoyl-[acp] <=> Tetradecanoyl-[acp]. Tetradecanoyl-[acp] + NAD+ <=> trans-Tetradec-2-enoyl-[acp] + NADH + H+ (R04966, EC 1.3.1.9). Catalysed by enoyl-[acyl-carrier protein] reductase I: fabI2, fabI1. Alternatively: Tetradecanoyl-[acp] + NADP+ <=> trans-Tetradec-2-enoyl-[acp] + NADPH + H+ (R04967, EC 1.3.1.10). Catalysed by enoyl-[acyl-carrier protein] reductase I: fabI2, fabI1.
(25) Tetradecanoyl-[acp] + Malonyl-[acyl-carrier protein] <=> 3-Oxohexadecanoyl-[acp]. Tetradecanoyl-[acp] + Malonyl-[acyl-carrier protein] <=> 3-Oxohexadecanoyl-[acp] + CO2 + Acyl-carrier protein (R04968, EC 2.3.1.179, 2.3.1.41). Catalysed by 3-oxoacyl-[acyl-carrier-protein] synthase I: fabB; 3-oxoacyl-[acyl-carrier-protein] synthase II: fabF2.
(26) 3-Oxohexadecanoyl-[acp] <=> (3R)-3-Hydroxypalmitoyl-[acyl-carrier protein]. (3R)-3-Hydroxypalmitoyl-[acyl-carrier protein] + NADP+ <=> 3-Oxohexadecanoyl-[acp] + NADPH + H+ (R04543, EC 1.1.1.100). Catalysed by 3-oxoacyl-[acyl-carrier protein] reductase: OAN307_63p00400, OAN307_c06840, fabG2, OAN307_c21260, fabG3, fabG1.
(27) (3R)-3-Hydroxypalmitoyl-[acyl-carrier protein] <=> trans-Hexadec-2-enoyl-[acp]. (3R)-3-Hydroxypalmitoyl-[acyl-carrier protein] <=> trans-Hexadec-2-enoyl-[acp] + H2O (R04544, EC 4.2.1.59). Catalysed by 3-hydroxyacyl-[acyl-carrier protein] dehydratase / trans-2-decenoyl-[acyl-carrier protein] isomerase: fabA; 3-hydroxyacyl-[acyl-carrier-protein] dehydratase: fabZ.
(28) trans-Hexadec-2-enoyl-[acp] <=> Hexadecanoyl-[acp]. Hexadecanoyl-[acp] + NAD+ <=> trans-Hexadec-2-enoyl-[acp] + NADH + H+ (R04969, EC 1.3.1.9). Catalysed by enoyl-[acyl-carrier protein] reductase I: fabI2, fabI1. Alternatively: Hexadecanoyl-[acp] + NADP+ <=> trans-Hexadec-2-enoyl-[acp] + NADPH + H+ (R04970, EC 1.3.1.10). Catalysed by enoyl-[acyl-carrier protein] reductase I: fabI2, fabI1.

## Ethylmalonyl pathway (module M00373, complete in this genome)
(1) Acetyl-CoA <=> Acetoacetyl-CoA. 2 Acetyl-CoA <=> CoA + Acetoacetyl-CoA (R00238, EC 2.3.1.9). Catalysed by acetyl-CoA C-acetyltransferase: phaA1 (OAN307_c01600), OAN307_c07960, thlA (OAN307_c33950), fadA (OAN307_c36920), phaA2 (OAN307_c47790).
(2) Acetoacetyl-CoA <=> (R)-3-Hydroxybutanoyl-CoA. (R)-3-Hydroxybutanoyl-CoA + NADP+ <=> Acetoacetyl-CoA + NADPH + H+ (R01977, EC 1.1.1.36). Catalysed by acetoacetyl-CoA reductase: phaB (OAN307_c01610).
(3) (R)-3-Hydroxybutanoyl-CoA <=> Crotonoyl-CoA. (R)-3-Hydroxybutanoyl-CoA <=> Crotonoyl-CoA + H2O (R03027, EC 4.2.1.55). Catalysed by 3-hydroxybutyryl-CoA dehydratase: OAN307_c08470.
(4) Crotonoyl-CoA <=> (2S)-Ethylmalonyl-CoA. (2S)-Ethylmalonyl-CoA + NADP+ <=> Crotonoyl-CoA + CO2 + NADPH + H+ (R09291, EC 1.3.1.85). Catalysed by crotonyl-CoA carboxylase/reductase: ccr (OAN307_c41350).
(5) (2S)-Ethylmalonyl-CoA <=> (2R)-Ethylmalonyl-CoA (R09979, EC 5.1.99.1). Catalysed by methylmalonyl-CoA/ethylmalonyl-CoA epimerase: OAN307_c10010.
(6) (2R)-Ethylmalonyl-CoA <=> (2S)-Methylsuccinyl-CoA (R09292, EC 5.4.99.63). Catalysed by ethylmalonyl-CoA mutase: mutB2 (OAN307_c41380).
(7) (2S)-Methylsuccinyl-CoA <=> 2-Methylfumaryl-CoA. (2S)-Methylsuccinyl-CoA + Electron-transferring flavoprotein <=> 2-Methylfumaryl-CoA + Reduced electron-transferring flavoprotein (R09293, EC 1.3.8.12). Catalysed by (2S)-methylsuccinyl-CoA dehydrogenase: OAN307_c03080.
(8) 2-Methylfumaryl-CoA <=> L-erythro-3-Methylmalyl-CoA. L-erythro-3-Methylmalyl-CoA <=> 2-Methylfumaryl-CoA + H2O (R05076, EC 4.2.1.148). Catalysed by 2-methylfumaryl-CoA hydratase: OAN307_c41490.
(9) L-erythro-3-Methylmalyl-CoA <=> Propanoyl-CoA + Glyoxylate. Propanoyl-CoA + Glyoxylate <=> L-erythro-3-Methylmalyl-CoA (R00934, EC 4.1.3.24). Catalysed by malyl-CoA/(S)-citramalyl-CoA lyase: OAN307_c02220.
(10) Glyoxylate <=> L-Malyl-CoA. L-Malyl-CoA <=> Acetyl-CoA + Glyoxylate (R00473, EC 4.1.3.24). Catalysed by malyl-CoA/(S)-citramalyl-CoA lyase: OAN307_c02220.
(11) L-Malyl-CoA <=> (S)-Malate. L-Malyl-CoA + H2O <=> (S)-Malate + CoA (R10612, EC 3.1.2.30). Catalysed by (3S)-malyl-CoA thioesterase: OAN307_c41520.
(12) From the product of step 9: Propanoyl-CoA <=> (S)-Methylmalonyl-CoA. ATP + Propanoyl-CoA + HCO3- <=> ADP + Orthophosphate + (S)-Methylmalonyl-CoA (R01859, EC 6.4.1.3). Catalysed by propionyl-CoA carboxylase alpha subunit: accC1 (OAN307_c11470); propionyl-CoA carboxylase beta subunit: OAN307_c11430.
(13) (S)-Methylmalonyl-CoA <=> (R)-Methylmalonyl-CoA. (R)-Methylmalonyl-CoA <=> (S)-Methylmalonyl-CoA (R02765, EC 5.1.99.1). Catalysed by methylmalonyl-CoA/ethylmalonyl-CoA epimerase: OAN307_c10010.
(14) (R)-Methylmalonyl-CoA <=> Succinyl-CoA (R00833, EC 5.4.99.2). Catalysed by methylmalonyl-CoA mutase: mutB1 (OAN307_c11500).

## Pentose phosphate pathway (Pentose phosphate cycle) (module M00004, complete in this genome)
(1) beta-D-Glucose 6-phosphate <=> D-Glucono-1,5-lactone 6-phosphate. beta-D-Glucose 6-phosphate + NADP+ <=> D-Glucono-1,5-lactone 6-phosphate + NADPH + H+ (R02736, EC 1.1.1.363, 1.1.1.49). Catalysed by glucose-6-phosphate 1-dehydrogenase: zwf (OAN307_c22710). Alternatively: beta-D-Glucose 6-phosphate + NAD+ <=> D-Glucono-1,5-lactone 6-phosphate + NADH + H+ (R10907, EC 1.1.1.363). Catalysed by glucose-6-phosphate 1-dehydrogenase: zwf.
(2) D-Glucono-1,5-lactone 6-phosphate <=> 6-Phospho-D-gluconate. D-Glucono-1,5-lactone 6-phosphate + H2O <=> 6-Phospho-D-gluconate (R02035, EC 3.1.1.31). Catalysed by 6-phosphogluconolactonase: pgl (OAN307_c22720).
(3) 6-Phospho-D-gluconate <=> D-Ribulose 5-phosphate. 6-Phospho-D-gluconate + NADP+ <=> D-Ribulose 5-phosphate + CO2 + NADPH + H+ (R01528, EC 1.1.1.44). Catalysed by 6-phosphogluconate dehydrogenase: OAN307_c37250. Alternatively: 6-Phospho-D-gluconate + NAD+ <=> D-Ribulose 5-phosphate + CO2 + NADH + H+ (R10221, EC 1.1.1.343). Catalysed by 6-phosphogluconate dehydrogenase: OAN307_c37250.
(4) D-Ribulose 5-phosphate <=> D-Xylulose 5-phosphate (R01529, EC 5.1.3.1). Catalysed by ribulose-phosphate 3-epimerase: cfxE (OAN307_c06970).
(5) From the product of step 3: D-Ribulose 5-phosphate <=> D-Ribose 5-phosphate. D-Ribose 5-phosphate <=> D-Ribulose 5-phosphate (R01056, EC 5.3.1.6). Catalysed by ribose 5-phosphate isomerase A: rpiA (OAN307_c16250).
(6) D-Ribose 5-phosphate + D-Xylulose 5-phosphate <=> Sedoheptulose 7-phosphate + D-Glyceraldehyde 3-phosphate. Sedoheptulose 7-phosphate + D-Glyceraldehyde 3-phosphate <=> D-Ribose 5-phosphate + D-Xylulose 5-phosphate (R01641, EC 2.2.1.1). Catalysed by transketolase: OAN307_c00590, OAN307_c00600, tktA (OAN307_c28400).
(7) Sedoheptulose 7-phosphate + D-Glyceraldehyde 3-phosphate <=> D-Erythrose 4-phosphate + D-Fructose 6-phosphate (R08575, EC 2.2.1.2). Catalysed by transaldolase: OAN307_c08760.
(8) D-Erythrose 4-phosphate + D-Xylulose 5-phosphate <=> D-Fructose 6-phosphate + D-Glyceraldehyde 3-phosphate. D-Fructose 6-phosphate + D-Glyceraldehyde 3-phosphate <=> D-Erythrose 4-phosphate + D-Xylulose 5-phosphate (R01067, EC 2.2.1.1). Catalysed by transketolase: OAN307_c00590, OAN307_c00600, tktA.
(9) D-Fructose 6-phosphate <=> alpha-D-Glucose 6-phosphate. alpha-D-Glucose 6-phosphate <=> D-Fructose 6-phosphate (R13199, EC 5.3.1.9). Catalysed by glucose-6-phosphate isomerase: pgi (OAN307_c22730).
(10) alpha-D-Glucose 6-phosphate <=> beta-D-Glucose 6-phosphate (R02739, EC 5.3.1.9). Catalysed by glucose-6-phosphate isomerase: pgi.

## Citrate cycle (TCA cycle, Krebs cycle) (module M00009, complete in this genome)
(1) Acetyl-CoA + Oxaloacetate <=> Citrate. Citrate + CoA <=> Acetyl-CoA + H2O + Oxaloacetate (R00351, EC 2.3.3.1). Catalysed by citrate synthase: gltA (OAN307_c22050).
(2) Citrate <=> Isocitrate. Citrate <=> cis-Aconitate + H2O (R01325, EC 4.2.1.3). Catalysed by aconitate hydratase: acnA (OAN307_c21730). Then: Isocitrate <=> cis-Aconitate + H2O (R01900, EC 4.2.1.3). Catalysed by aconitate hydratase: acnA. Alternatively: Citrate <=> Isocitrate (R01324, EC 4.2.1.3). Catalysed by aconitate hydratase: acnA.
(3) Isocitrate <=> 2-Oxoglutarate. Isocitrate + NADP+ <=> Oxalosuccinate + NADPH + H+ (R01899, EC 1.1.1.42). Catalysed by isocitrate dehydrogenase: icd (OAN307_c35850). Then: Oxalosuccinate <=> 2-Oxoglutarate + CO2 (R00268, EC 1.1.1.42). Catalysed by isocitrate dehydrogenase: icd. Alternatively: Isocitrate + NADP+ <=> 2-Oxoglutarate + CO2 + NADPH + H+ (R00267, EC 1.1.1.42). Catalysed by isocitrate dehydrogenase: icd.
(4) 2-Oxoglutarate + Enzyme N6-(lipoyl)lysine => [Dihydrolipoyllysine-residue succinyltransferase] S-succinyldihydrolipoyllysine. 2-Oxoglutarate + Thiamin diphosphate <=> 3-Carboxy-1-hydroxypropyl-ThPP + CO2 (R00621, EC 1.2.4.2). Catalysed by 2-oxoglutarate dehydrogenase E1 component: sucA (OAN307_c41600). Then: 3-Carboxy-1-hydroxypropyl-ThPP + Enzyme N6-(lipoyl)lysine <=> [Dihydrolipoyllysine-residue succinyltransferase] S-succinyldihydrolipoyllysine + Thiamin diphosphate (R03316, EC 1.2.4.2). Catalysed by 2-oxoglutarate dehydrogenase E1 component: sucA. Alternatively: 2-Oxoglutarate + Enzyme N6-(lipoyl)lysine <=> [Dihydrolipoyllysine-residue succinyltransferase] S-succinyldihydrolipoyllysine + CO2 (R01700, EC 1.2.4.2). Catalysed by 2-oxoglutarate dehydrogenase E1 component: sucA.
(5) [Dihydrolipoyllysine-residue succinyltransferase] S-succinyldihydrolipoyllysine => Succinyl-CoA + Enzyme N6-(dihydrolipoyl)lysine. Succinyl-CoA + Enzyme N6-(dihydrolipoyl)lysine <=> CoA + [Dihydrolipoyllysine-residue succinyltransferase] S-succinyldihydrolipoyllysine (R02570, EC 2.3.1.61). Catalysed by 2-oxoglutarate dehydrogenase E2 component (dihydrolipoamide succinyltransferase): sucB (OAN307_c41610).
(6) Enzyme N6-(dihydrolipoyl)lysine <=> Enzyme N6-(lipoyl)lysine. Enzyme N6-(dihydrolipoyl)lysine + NAD+ <=> Enzyme N6-(lipoyl)lysine + NADH + H+ (R07618, EC 1.8.1.4). Catalysed by dihydrolipoyl dehydrogenase: lpd1 (OAN307_c28590), lpd2 (OAN307_c41630).
(7) Succinyl-CoA <=> Succinate. ATP + Succinate + CoA <=> ADP + Orthophosphate + Succinyl-CoA (R00405, EC 6.2.1.5). Catalysed by succinyl-CoA synthetase alpha subunit: sucD (OAN307_c41580); succinyl-CoA synthetase beta subunit: sucC (OAN307_c41560).
(8) Succinate <=> Fumarate. Quinone + Succinate <=> Hydroquinone + Fumarate (R02164, EC 1.3.5.1). Catalysed by succinate dehydrogenase flavoprotein subunit: sdhA (OAN307_c41450); succinate dehydrogenase iron-sulfur subunit: sdhB (OAN307_c41430); succinate dehydrogenase cytochrome b subunit: sdhC (OAN307_c41470); succinate dehydrogenase membrane anchor subunit: sdhD (OAN307_c41460).
(9) Fumarate <=> (S)-Malate. (S)-Malate <=> Fumarate + H2O (R01082, EC 4.2.1.2). Catalysed by fumarate hydratase, class II: fumC (OAN307_c33390).
(10) (S)-Malate <=> Oxaloacetate. (S)-Malate + NAD+ <=> Oxaloacetate + NADH + H+ (R00342, EC 1.1.1.37). Catalysed by malate dehydrogenase: mdh (OAN307_c41550).

## Valine/isoleucine biosynthesis, pyruvate => valine / 2-oxobutanoate => isoleucine (module M00019, complete in this genome)
(1) Pyruvate <=> (S)-2-Acetolactate. (S)-2-Acetolactate + CO2 <=> 2 Pyruvate (R00226, EC 2.2.1.6). Catalysed by acetolactate synthase I/II/III large subunit: ilvG (OAN307_63p00080), OAN307_c05470, ilvI (OAN307_c27770); acetolactate synthase I/III small subunit: OAN307_c27780.
(2) (S)-2-Acetolactate <=> 3-Hydroxy-3-methyl-2-oxobutanoic acid (R05071, EC 1.1.1.86). Catalysed by ketol-acid reductoisomerase: ilvC (OAN307_c15520).
(3) 3-Hydroxy-3-methyl-2-oxobutanoic acid => (R)-2,3-Dihydroxy-3-methylbutanoate. (R)-2,3-Dihydroxy-3-methylbutanoate + NADP+ <=> 3-Hydroxy-3-methyl-2-oxobutanoic acid + NADPH + H+ (R04440, EC 1.1.1.86). Catalysed by ketol-acid reductoisomerase: ilvC.
Alternative to steps 2-3: (S)-2-Acetolactate => (R)-2,3-Dihydroxy-3-methylbutanoate. (R)-2,3-Dihydroxy-3-methylbutanoate + NADP+ <=> (S)-2-Acetolactate + NADPH + H+ (R04439, EC 1.1.1.86). Catalysed by ketol-acid reductoisomerase: ilvC.
(4) (R)-2,3-Dihydroxy-3-methylbutanoate <=> 3-Methyl-2-oxobutanoic acid. (R)-2,3-Dihydroxy-3-methylbutanoate <=> 3-Methyl-2-oxobutanoic acid + H2O (R04441, EC 4.2.1.9). Catalysed by dihydroxy-acid dehydratase: ilvD3 (OAN307_c05000), ilvD1 (OAN307_c26530).
(5) 3-Methyl-2-oxobutanoic acid <=> L-Valine. L-Valine + 2-Oxoglutarate <=> 3-Methyl-2-oxobutanoic acid + L-Glutamate (R01214, EC 2.6.1.42). Catalysed by branched-chain amino acid aminotransferase: ilvE (OAN307_c45700).
(6) New starting compound: 2-Oxobutanoate <=> (S)-2-Aceto-2-hydroxybutanoate. Pyruvate + 2-Oxobutanoate <=> (S)-2-Aceto-2-hydroxybutanoate + CO2 (R08648, EC 2.2.1.6). Catalysed by acetolactate synthase I/II/III large subunit: ilvG, OAN307_c05470, ilvI; acetolactate synthase I/III small subunit: OAN307_c27780.
(7) (S)-2-Aceto-2-hydroxybutanoate <=> (R)-3-Hydroxy-3-methyl-2-oxopentanoate (R05069, EC 1.1.1.86). Catalysed by ketol-acid reductoisomerase: ilvC.
(8) (R)-3-Hydroxy-3-methyl-2-oxopentanoate => (R)-2,3-Dihydroxy-3-methylpentanoate. (R)-2,3-Dihydroxy-3-methylpentanoate + NADP+ <=> (R)-3-Hydroxy-3-methyl-2-oxopentanoate + NADPH + H+ (R05068, EC 1.1.1.86). Catalysed by ketol-acid reductoisomerase: ilvC.
(9) (R)-2,3-Dihydroxy-3-methylpentanoate <=> (S)-3-Methyl-2-oxopentanoic acid. (R)-2,3-Dihydroxy-3-methylpentanoate <=> (S)-3-Methyl-2-oxopentanoic acid + H2O (R05070, EC 4.2.1.9). Catalysed by dihydroxy-acid dehydratase: ilvD3, ilvD1.
(10) (S)-3-Methyl-2-oxopentanoic acid <=> L-Isoleucine. L-Isoleucine + 2-Oxoglutarate <=> (S)-3-Methyl-2-oxopentanoic acid + L-Glutamate (R02199, EC 2.6.1.42). Catalysed by branched-chain amino acid aminotransferase: ilvE.

## De novo purine biosynthesis, PRPP + glutamine => IMP (module M00048, complete in this genome)
(1) 5-Phospho-alpha-D-ribose 1-diphosphate + L-Glutamine <=> 5-Phosphoribosylamine. 5-Phosphoribosylamine + Diphosphate + L-Glutamate <=> L-Glutamine + 5-Phospho-alpha-D-ribose 1-diphosphate + H2O (R01072, EC 2.4.2.14). Catalysed by amidophosphoribosyltransferase: purF (OAN307_c21380).
(2) 5-Phosphoribosylamine <=> 5'-Phosphoribosylglycinamide. ATP + 5-Phosphoribosylamine + Glycine <=> ADP + Orthophosphate + 5'-Phosphoribosylglycinamide (R04144, EC 6.3.4.13). Catalysed by phosphoribosylamine---glycine ligase: purD (OAN307_c15210).
(3) 5'-Phosphoribosylglycinamide <=> 5'-Phosphoribosyl-N-formylglycinamide. 10-Formyltetrahydrofolate + 5'-Phosphoribosylglycinamide <=> Tetrahydrofolate + 5'-Phosphoribosyl-N-formylglycinamide (R04325, EC 2.1.2.2). Catalysed by phosphoribosylglycinamide formyltransferase 1: OAN307_c33650.
(4) 5'-Phosphoribosyl-N-formylglycinamide <=> 2-(Formamido)-N1-(5'-phosphoribosyl)acetamidine. ATP + 5'-Phosphoribosyl-N-formylglycinamide + L-Glutamine + H2O <=> ADP + Orthophosphate + 2-(Formamido)-N1-(5'-phosphoribosyl)acetamidine + L-Glutamate (R04463, EC 6.3.5.3). Catalysed by phosphoribosylformylglycinamidine synthase subunit PurS: purS (OAN307_c33510); phosphoribosylformylglycinamidine synthase subunit PurQ / glutaminase: purQ (OAN307_c33500); phosphoribosylformylglycinamidine synthase subunit PurL: purL (OAN307_c28350).
(5) 2-(Formamido)-N1-(5'-phosphoribosyl)acetamidine <=> Aminoimidazole ribotide. ATP + 2-(Formamido)-N1-(5'-phosphoribosyl)acetamidine <=> ADP + Orthophosphate + Aminoimidazole ribotide (R04208, EC 6.3.3.1). Catalysed by phosphoribosylformylglycinamidine cyclo-ligase: purM (OAN307_c33660).
(6) Aminoimidazole ribotide <=> 5-Carboxyamino-1-(5-phospho-D-ribosyl)imidazole. ATP + Aminoimidazole ribotide + HCO3- <=> ADP + Orthophosphate + 5-Carboxyamino-1-(5-phospho-D-ribosyl)imidazole (R07404, EC 6.3.4.18). Catalysed by 5-(carboxyamino)imidazole ribonucleotide synthase: purK (OAN307_c08560).
(7) 5-Carboxyamino-1-(5-phospho-D-ribosyl)imidazole <=> 1-(5-Phospho-D-ribosyl)-5-amino-4-imidazolecarboxylate (R07405, EC 5.4.99.18). Catalysed by 5-(carboxyamino)imidazole ribonucleotide mutase: purE (OAN307_c08570).
(8) 1-(5-Phospho-D-ribosyl)-5-amino-4-imidazolecarboxylate <=> 1-(5'-Phosphoribosyl)-5-amino-4-(N-succinocarboxamide)-imidazole. ATP + 1-(5-Phospho-D-ribosyl)-5-amino-4-imidazolecarboxylate + L-Aspartate <=> ADP + Orthophosphate + 1-(5'-Phosphoribosyl)-5-amino-4-(N-succinocarboxamide)-imidazole (R04591, EC 6.3.2.6). Catalysed by phosphoribosylaminoimidazole-succinocarboxamide synthase: purC (OAN307_c33520).
(9) 1-(5'-Phosphoribosyl)-5-amino-4-(N-succinocarboxamide)-imidazole <=> 1-(5'-Phosphoribosyl)-5-amino-4-imidazolecarboxamide. 1-(5'-Phosphoribosyl)-5-amino-4-(N-succinocarboxamide)-imidazole <=> Fumarate + 1-(5'-Phosphoribosyl)-5-amino-4-imidazolecarboxamide (R04559, EC 4.3.2.2). Catalysed by adenylosuccinate lyase: purB (OAN307_c21820).
(10) 1-(5'-Phosphoribosyl)-5-amino-4-imidazolecarboxamide <=> 1-(5'-Phosphoribosyl)-5-formamido-4-imidazolecarboxamide. 10-Formyltetrahydrofolate + 1-(5'-Phosphoribosyl)-5-amino-4-imidazolecarboxamide <=> Tetrahydrofolate + 1-(5'-Phosphoribosyl)-5-formamido-4-imidazolecarboxamide (R04560, EC 2.1.2.3). Catalysed by phosphoribosylaminoimidazolecarboxamide formyltransferase / IMP cyclohydrolase: purH (OAN307_c46110).
(11) 1-(5'-Phosphoribosyl)-5-formamido-4-imidazolecarboxamide <=> IMP. IMP + H2O <=> 1-(5'-Phosphoribosyl)-5-formamido-4-imidazolecarboxamide (R01127, EC 3.5.4.10). Catalysed by phosphoribosylaminoimidazolecarboxamide formyltransferase / IMP cyclohydrolase: purH.

## Lysine biosynthesis, succinyl-DAP pathway, aspartate => lysine (module M00016, complete in this genome)
(1) L-Aspartate <=> 4-Phospho-L-aspartate. ATP + L-Aspartate <=> ADP + 4-Phospho-L-aspartate (R00480, EC 2.7.2.4). Catalysed by aspartate kinase: lysC (OAN307_c38480).
(2) 4-Phospho-L-aspartate <=> L-Aspartate 4-semialdehyde. L-Aspartate 4-semialdehyde + Orthophosphate + NADP+ <=> 4-Phospho-L-aspartate + NADPH + H+ (R02291, EC 1.2.1.11). Catalysed by aspartate-semialdehyde dehydrogenase: asd (OAN307_c04730).
(3) L-Aspartate 4-semialdehyde <=> (2S,4S)-4-Hydroxy-2,3,4,5-tetrahydrodipicolinate. L-Aspartate 4-semialdehyde + Pyruvate <=> (2S,4S)-4-Hydroxy-2,3,4,5-tetrahydrodipicolinate + H2O (R10147, EC 4.3.3.7). Catalysed by 4-hydroxy-tetrahydrodipicolinate synthase: dapA (OAN307_c05390), OAN307_c24340.
(4) (2S,4S)-4-Hydroxy-2,3,4,5-tetrahydrodipicolinate <=> 2,3,4,5-Tetrahydrodipicolinate. 2,3,4,5-Tetrahydrodipicolinate + NAD+ + H2O <=> (2S,4S)-4-Hydroxy-2,3,4,5-tetrahydrodipicolinate + NADH + H+ (R04198, EC 1.17.1.8). Catalysed by 4-hydroxy-tetrahydrodipicolinate reductase: OAN307_c46160. Alternatively: 2,3,4,5-Tetrahydrodipicolinate + NADP+ + H2O <=> (2S,4S)-4-Hydroxy-2,3,4,5-tetrahydrodipicolinate + NADPH + H+ (R04199, EC 1.17.1.8). Catalysed by 4-hydroxy-tetrahydrodipicolinate reductase: OAN307_c46160.
(5) 2,3,4,5-Tetrahydrodipicolinate <=> N-Succinyl-2-L-amino-6-oxoheptanedioate. Succinyl-CoA + 2,3,4,5-Tetrahydrodipicolinate + H2O <=> CoA + N-Succinyl-2-L-amino-6-oxoheptanedioate (R04365, EC 2.3.1.117). Catalysed by 2,3,4,5-tetrahydropyridine-2,6-dicarboxylate N-succinyltransferase: dapD (OAN307_c04290).
(6) N-Succinyl-2-L-amino-6-oxoheptanedioate <=> N-Succinyl-LL-2,6-diaminoheptanedioate. N-Succinyl-LL-2,6-diaminoheptanedioate + 2-Oxoglutarate <=> N-Succinyl-2-L-amino-6-oxoheptanedioate + L-Glutamate (R04475, EC 2.6.1.17). Catalysed by acetylornithine/N-succinyldiaminopimelate aminotransferase: OAN307_c37280.
(7) N-Succinyl-LL-2,6-diaminoheptanedioate <=> LL-2,6-Diaminoheptanedioate. N-Succinyl-LL-2,6-diaminoheptanedioate + H2O <=> Succinate + LL-2,6-Diaminoheptanedioate (R02734, EC 3.5.1.18). Catalysed by succinyl-diaminopimelate desuccinylase: dapE (OAN307_c04320), OAN307_c38270.
(8) LL-2,6-Diaminoheptanedioate <=> meso-2,6-Diaminoheptanedioate (R02735, EC 5.1.1.7). Catalysed by diaminopimelate epimerase: dapF (OAN307_c01100).
(9) meso-2,6-Diaminoheptanedioate <=> L-Lysine. meso-2,6-Diaminoheptanedioate <=> L-Lysine + CO2 (R00451, EC 4.1.1.20). Catalysed by diaminopimelate decarboxylase: lysA (OAN307_c02120).

## Cobalamin biosynthesis, cobyrinate a,c-diamide => cobalamin (module M00122, complete in this genome)
(1) Cob(II)yrinate a,c diamide <=> Adenosyl cobyrinate a,c diamide. 2 ATP + 2 Cob(II)yrinate a,c diamide + [Reduced NADPH---hemoprotein reductase] <=> 2 Triphosphate + 2 Adenosyl cobyrinate a,c diamide + [Oxidized NADPH---hemoprotein reductase] (R12184, EC 2.5.1.17). Catalysed by cob(I)alamin adenosyltransferase: OAN307_c03230; cob(I)alamin adenosyltransferase: cobO (OAN307_c05520).
(2) Adenosyl cobyrinate a,c diamide <=> Adenosyl cobyrinate hexaamide. Adenosyl cobyrinate a,c diamide + 4 L-Glutamine + 4 ATP + 4 H2O <=> Adenosyl cobyrinate hexaamide + 4 L-Glutamate + 4 Orthophosphate + 4 ADP (R05225, EC 6.3.5.10). Catalysed by adenosylcobyric acid synthase: cobQ (OAN307_c34620).
(3) Adenosyl cobyrinate hexaamide <=> Adenosyl cobinamide. ATP + Adenosyl cobyrinate hexaamide + (R)-1-Aminopropan-2-ol <=> ADP + Orthophosphate + Adenosyl cobinamide (R07302, EC 6.3.1.10). Catalysed by cobalamin biosynthesis protein CobC: cobC (OAN307_c02720); adenosylcobinamide-phosphate synthase: cobD (OAN307_c02710).
(4) Adenosyl cobinamide <=> Adenosyl cobinamide phosphate. Adenosyl cobinamide + ATP <=> Adenosyl cobinamide phosphate + ADP (R05221, EC 2.7.1.156). Catalysed by adenosylcobinamide kinase / adenosylcobinamide-phosphate guanylyltransferase: cobP (OAN307_c38940). Alternatively: Adenosyl cobinamide + GTP <=> Adenosyl cobinamide phosphate + GDP (R06558, EC 2.7.1.156). Catalysed by adenosylcobinamide kinase / adenosylcobinamide-phosphate guanylyltransferase: cobP.
Alternative to steps 3-4: Adenosyl cobyrinate hexaamide <=> Adenosyl cobinamide phosphate. Adenosyl cobyrinate hexaamide + D-1-Aminopropan-2-ol O-phosphate + ATP <=> Adenosyl cobinamide phosphate + ADP + Orthophosphate (R06529, EC 6.3.1.10). Catalysed by cobalamin biosynthesis protein CobC: cobC; adenosylcobinamide-phosphate synthase: cobD.
(5) Adenosyl cobinamide phosphate <=> Adenosine-GDP-cobinamide. Adenosyl cobinamide phosphate + GTP <=> Adenosine-GDP-cobinamide + Diphosphate (R05222, EC 2.7.7.62). Catalysed by adenosylcobinamide kinase / adenosylcobinamide-phosphate guanylyltransferase: cobP.
(6) New starting compound: Dimethylbenzimidazole <=> N1-(5-Phospho-alpha-D-ribosyl)-5,6-dimethylbenzimidazole. Nicotinate D-ribonucleotide + Dimethylbenzimidazole <=> Nicotinate + N1-(5-Phospho-alpha-D-ribosyl)-5,6-dimethylbenzimidazole + H+ (R04148, EC 2.4.2.21). Catalysed by nicotinate-nucleotide--dimethylbenzimidazole phosphoribosyltransferase: cobT (OAN307_c16380).
